argininebiosynthesisII(acetylcycle) in an organism or community that the file does not name
Subsystem of PlantCoreMetabolism v2.0.0 (cropsinsilico/tissue-specific-FBA-models), a genome-scale metabolic model of an organism or community that the file does not name. It holds 7 reactions.

1. ACETYLGLUTKIN-RXN:Acetylglutamate kinase, EC 2.7.2.8
   0.1 aATP + 0.9 ATP + 0.1 H+ + ACETYL-GLU → 0.2 aADP + 0.8 ADP + N-ACETYL-GLUTAMYL-P  (plastid)

2. N-ACETYLGLUTPREDUCT-RXN:N-acetyl-γ-glutamyl-phosphate reductase, EC 1.2.1.38
   NADPH + N-ACETYL-GLUTAMYL-P + H+ → CPD-469 + NADP + Pi  (plastid)

3. ACETYLORNTRANSAM-RXN:Acetylornithine aminotransferase, EC 2.6.1.11
   L-Glutamate + CPD-469 → N-ALPHA-ACETYLORNITHINE + 2-KETOGLUTARATE  (plastid)

4. GLUTAMATE-N-ACETYLTRANSFERASE-RXN:Glutamate N-acetyltransferase, EC 2.3.1.35
   N-ALPHA-ACETYLORNITHINE + L-Glutamate → L-ORNITHINE + ACETYL-GLU  (plastid)

5. ORNCARBAMTRANSFER-RXN:Ornithine carbamoyltransferase, EC 2.1.3.3
   L-ORNITHINE + CARBAMOYL-P ⇌ H+ + L-CITRULLINE + Pi  (plastid)

6. ARGSUCCINSYN-RXN:argininosuccinate synthetase, EC 6.3.4.5
   0.9 ATP + 0.1 aATP + L-ASPARTATE + L-CITRULLINE → 1.55 H+ + AMP + 0.45 bPPI + L-ARGININO-SUCCINATE + 0.55 PPi  (plastid)

7. ARGSUCCINLYA-RXN:Argininosuccinate lyase, EC 4.3.2.1
   L-ARGININO-SUCCINATE → 0.07 ARG + 0.93 L-Arginine + Fumarate + 0.07 H+  (plastid)